Valine, leucine and isoleucine biosynthesis in Bifidobacteriaceae bacterium NR017
Subsystem of 2021361.5 (emmamglass/bacterialvaginosis_interactions), a genome-scale metabolic model of Bifidobacteriaceae bacterium NR017. It holds 3 reactions and 3 genes.
The model file names no subsystems; reactions are grouped by the subsystem or pathway that their identifiers have in BiGG, VMH, KEGG or MetaCyc, so a group may be only a fragment of its pathway.
Identifiers like gva:HMPREF0424_0819 are KEGG genes, often of other species, which seem to stand in for this genome's matching genes.

1. Valine--Pyruvate Aminotransferase, EC 2.6.1.66
   L-Valine + Pyruvate <=> 3-Methyl-2-oxobutanoate + L-Alanine  (cytosol)
   Genes: gva:HMPREF0424_0819 or gva:HMPREF0424_1311

2. Acetolactate Synthase, EC 2.2.1.6
   Pyruvate + H+ + 2-Oxobutyrate <=> CO2 + 2-Aceto-2-hydroxybutanoate  (cytosol)
   Genes: gva:HMPREF0424_1043

3. (S)-2-acetolactate pyruvate-lyase (carboxylating), EC 2.2.1.6, 4.1.3.18
   2 Pyruvate + H+ => CO2 + (2S)-2-hydroxy-2-methyl-3-oxobutanoate  (cytosol)
   Genes: gva:HMPREF0424_1043